Membrane Lipid Metabolism in Leminorella grimontii ATCC 33999 DSM 5078
Subsystem of EMBL GEMs Leminorella grimontii ATCC 33999 DSM 5078, a genome-scale metabolic model of Leminorella grimontii ATCC 33999 DSM 5078. It holds 45 reactions and 29 genes.
The model file names no subsystems; reactions are grouped by the subsystem or pathway that their identifiers have in BiGG, VMH, KEGG or MetaCyc, so a group may be only a fragment of its pathway.

1. Acetyl-CoA C-acyltransferase (decanoyl-CoA) (r), EC 2.3.1.9
   3-Oxododecanoyl-CoA + CoA -> Acetyl-CoA + Decanoyl-CoA (n-C10:0CoA)  (cytosol)
   Genes: WP_027275628.1

2. Acetyl-CoA C-acetyltransferase, EC 2.3.1.9
   2 Acetyl-CoA <-> Acetoacetyl-CoA + CoA  (cytosol)
   Genes: WP_027275628.1 or WP_027275745.1

3. 3-hydroxyacyl-CoA dehydrogenase (acetoacetyl-CoA), EC 1.1.1.35
   Acetoacetyl-CoA + H+ + NADH <-> (S)-3-Hydroxybutanoyl-CoA + NAD+  (cytosol)
   Genes: WP_027274059.1

4. Acetyl-CoA C-acyltransferase (butanoyl-CoA) (r), EC 2.3.1.9
   Acetyl-CoA + Butanoyl-CoA <-> 3-Oxohexanoyl-CoA + CoA  (cytosol)
   Genes: WP_027275628.1

5. 3-hydroxyacyl-CoA dehydrogenase (3-oxohexanoyl-CoA), EC 1.1.1.35
   3-Oxohexanoyl-CoA + H+ + NADH <-> (S)-3-Hydroxyhexanoyl-CoA + NAD+  (cytosol)
   Genes: WP_027274059.1

6. Acetyl-CoA C-acyltransferase (hexanoyl-CoA) (r), EC 2.3.1.9
   Acetyl-CoA + Hexanoyl-CoA (n-C6:0CoA) <-> 3-Oxooctanoyl-CoA + CoA  (cytosol)
   Genes: WP_027275628.1

7. 3-hydroxyacyl-CoA dehydrogenase (3-oxooctanoyl-CoA), EC 1.1.1.35
   3-Oxooctanoyl-CoA + H+ + NADH <-> (S)-3-Hydroxyoctanoyl-CoA + NAD+  (cytosol)
   Genes: WP_027274059.1

8. 3-hydroxyacyl-CoA dehydratase (3-hydroxyoctanoyl-CoA), EC 4.2.1.74
   (S)-3-Hydroxyoctanoyl-CoA <-> H2O + Trans-Oct-2-enoyl-CoA  (cytosol)

9. Acyl-CoA dehydrogenase (octanoyl-CoA), EC 1.3.99.3
   FAD + Octanoyl-CoA (n-C8:0CoA) <-> FADH2 + Trans-Oct-2-enoyl-CoA  (cytosol)
   Genes: WP_027275397.1

10. Acetyl-CoA C-acyltransferase (octanoyl-CoA) (r), EC 2.3.1.9
   Acetyl-CoA + Octanoyl-CoA (n-C8:0CoA) <-> 3-Oxodecanoyl-CoA + CoA  (cytosol)
   Genes: WP_027275628.1

11. 3-hydroxyacyl-CoA dehydrogenase (3-oxodecanoyl-CoA), EC 1.1.1.35
   3-Oxodecanoyl-CoA + H+ + NADH <-> (S)-3-Hydroxydecanoyl-CoA + NAD+  (cytosol)
   Genes: WP_027274059.1

12. Acetyl-CoA C-acyltransferase (dodecanoyl-CoA) (r), EC 2.3.1.9
   Acetyl-CoA + Dodecanoyl-CoA (n-C12:0CoA) <-> 3-Oxotetradecanoyl-CoA + CoA  (cytosol)
   Genes: WP_027275628.1

13. 3-hydroxyacyl-CoA dehydrogenase (3-oxotetradecanoyl-CoA), EC 1.1.1.35
   3-Oxotetradecanoyl-CoA + H+ + NADH <-> (S)-3-Hydroxytetradecanoyl-CoA + NAD+  (cytosol)
   Genes: WP_027274059.1

14. Acetyl-CoA C-acyltransferase (tetradecanoyl-CoA) (r), EC 2.3.1.9
   Acetyl-CoA + Tetradecanoyl-CoA (n-C14:0CoA) <-> 3-Oxohexadecanoyl-CoA + CoA  (cytosol)
   Genes: WP_027275628.1

15. 3-hydroxyacyl-CoA dehydrogenase (3-oxohexadecanoyl-CoA), EC 1.1.1.35
   3-Oxohexadecanoyl-CoA + H+ + NADH <-> (S)-3-Hydroxyhexadecanoyl-CoA + NAD+  (cytosol)
   Genes: WP_027274059.1

16. 3-hydroxyacyl-CoA dehydratase (3-hydroxyhexadecanoyl-CoA), EC 4.2.1.74
   (S)-3-Hydroxyhexadecanoyl-CoA <-> H2O + Trans-Hexadec-2-enoyl-CoA  (cytosol)

17. Acyl-CoA dehydrogenase (hexadecanoyl-CoA), EC 1.3.99.3
   FAD + Palmitoyl-CoA (n-C16:0CoA) <-> FADH2 + Trans-Hexadec-2-enoyl-CoA  (cytosol)
   Genes: WP_027275397.1

18. Acetyl-CoA acyltransferase (hexadecanoyl-CoA), (r)
   3-Oxooctadecanoyl-CoA + CoA <-> Acetyl-CoA + Palmitoyl-CoA (n-C16:0CoA)  (cytosol)
   Genes: WP_027275628.1

19. Acetyl-CoA carboxylase, EC 6.4.1.2
   Acetyl-CoA + ATP + Bicarbonate -> ADP + H+ + Malonyl-CoA + Phosphate  (cytosol)
   Genes: WP_027272721.1 and WP_027274242.1 and WP_027274848.1 and WP_036024017.1

20. Malonyl-CoA-ACP transacylase, EC 2.3.1.86
   Acyl carrier protein + Malonyl-CoA <-> CoA + Malonyl-[acyl-carrier protein]  (cytosol)
   Genes: WP_027273276.1 or (WP_027273274.1 and WP_027273276.1)

21. Fatty acid biosynthesis (n-C12:0)
   Acetoacetyl-ACP + 14 H+ + 4 Malonyl-[acyl-carrier protein] + 10 NADPH -> 4 Acyl carrier protein + 4 CO2 + Dodecanoyl-ACP (n-C12:0ACP) + 5 H2O + 10 NADP+  (cytosol)
   Genes: (WP_027273234.1 and WP_027273275.1 and WP_027273461.1 and WP_027275203.1) or (WP_027273234.1 and WP_027273275.1 and WP_027273461.1 and WP_071783247.1) or (WP_027273234.1 and WP_027273275.1 and WP_027274247.1 and WP_027275203.1) or (WP_027273234.1 and WP_027273275.1 and WP_027274247.1 and WP_071783247.1)

22. Acetyl-CoA ACP transacylase, EC 2.3.1.86
   Acyl carrier protein + Acetyl-CoA <-> Acetyl-ACP + CoA  (cytosol)
   Genes: WP_027273277.1 or WP_027273832.1 or WP_027273835.1 or WP_051155808.1 or (WP_027273274.1 and WP_027273277.1)

23. Beta-ketoacyl-ACP synthase, EC 2.3.1.86
   Acetyl-ACP + H+ + Malonyl-[acyl-carrier protein] -> Acyl carrier protein + Acetoacetyl-ACP + CO2  (cytosol)
   Genes: WP_027273832.1 or WP_027273835.1 or WP_027275203.1 or WP_051155808.1 or WP_071783247.1

24. Fatty acid biosynthesis (n-C14:0)
   Acetoacetyl-ACP + 17 H+ + 5 Malonyl-[acyl-carrier protein] + 12 NADPH -> 5 Acyl carrier protein + 5 CO2 + 6 H2O + Myristoyl-ACP (n-C14:0ACP) + 12 NADP+  (cytosol)
   Genes: (WP_027273234.1 and WP_027273275.1 and WP_027273461.1 and WP_027275203.1) or (WP_027273234.1 and WP_027273275.1 and WP_027273461.1 and WP_071783247.1) or (WP_027273234.1 and WP_027273275.1 and WP_027274247.1 and WP_027275203.1) or (WP_027273234.1 and WP_027273275.1 and WP_027274247.1 and WP_071783247.1)

25. Phosphatidic acid synthase (Ecoli)
   Glycerol 3-phosphate + 0.14 Cis-hexadec-9-enoyl-[acyl-carrier protein] (n-C16:1) + 0.04 Myristoyl-ACP (n-C14:0ACP) + Cis-octadec-11-enoyl-[acyl-carrier protein] (n-C18:1) + 0.72 Palmitoyl-ACP (n-C16:0ACP) + 0.1 Cis-tetradec-7-enoyl-[acyl-carrier protein] (n-C14:1) -> 2 Acyl carrier protein + 0.02 Phosphatidate (E.coli)  (cytosol)
   Genes: WP_027274979.1 and WP_027275777.1

26. CDP-Diacylglycerol synthetase (Ecoli)
   CTP + H+ + 0.02 Phosphatidate (E.coli) <-> Diphosphate + 0.02 CDPdiacylglycerol (E coli)  (cytosol)
   Genes: WP_027274252.1

27. CDP-Diacylglycerol pyrophostatase (Ecoli)
   H2O + 0.02 CDPdiacylglycerol (E coli) -> CMP + 2 H+ + 0.02 Phosphatidate (E.coli)  (cytosol)
   Genes: WP_081650802.1

28. Phosphatidylglycerol synthase (Ecoli)
   Glycerol 3-phosphate + 0.02 CDPdiacylglycerol (E coli) <-> CMP + H+ + 0.02 Phosphatidylglycerophosphate (Ecoli)  (cytosol)
   Genes: WP_027273438.1

29. Phosphatidylglycerol phosphate phosphatase (Ecoli), EC 3.1.3.27
   H2O + 0.02 Phosphatidylglycerophosphate (Ecoli) -> Phosphate + 0.02 Phosphatidylglycerol (Ecoli)  (cytosol)
   Genes: WP_027274133.1 or WP_051155531.1

30. Phosphatidylserine syntase (Ecoli)
   L-Serine + 0.02 CDPdiacylglycerol (E coli) <-> CMP + H+ + 0.02 Phosphatidylserine (Ecoli)  (cytosol)
   Genes: WP_027274121.1

31. Phosphatidylserine decarboxylase (Ecoli), EC 4.1.1.65
   H+ + 0.02 Phosphatidylserine (Ecoli) -> CO2 + 0.02 Phosphatidylethanolamine (ecoli)  (cytosol)

32. Fatty acid biosynthesis (n-C14:1)
   Acetoacetyl-ACP + 16 H+ + 5 Malonyl-[acyl-carrier protein] + 11 NADPH -> 5 Acyl carrier protein + 5 CO2 + 6 H2O + 11 NADP+ + Cis-tetradec-7-enoyl-[acyl-carrier protein] (n-C14:1)  (cytosol)
   Genes: WP_027273234.1 and WP_027273275.1 and WP_027273461.1 and WP_027274247.1 and WP_027275203.1

33. Fatty acid biosynthesis (n-C16:0)
   Acetoacetyl-ACP + 20 H+ + 6 Malonyl-[acyl-carrier protein] + 14 NADPH -> 6 Acyl carrier protein + 6 CO2 + 7 H2O + 14 NADP+ + Palmitoyl-ACP (n-C16:0ACP)  (cytosol)
   Genes: (WP_027273234.1 and WP_027273275.1 and WP_027273461.1 and WP_027275203.1) or (WP_027273234.1 and WP_027273275.1 and WP_027273461.1 and WP_071783247.1) or (WP_027273234.1 and WP_027273275.1 and WP_027274247.1 and WP_027275203.1) or (WP_027273234.1 and WP_027273275.1 and WP_027274247.1 and WP_071783247.1)

34. Fatty acid biosynthesis (n-C16:1)
   Acetoacetyl-ACP + 19 H+ + 6 Malonyl-[acyl-carrier protein] + 13 NADPH -> 6 Acyl carrier protein + 6 CO2 + 7 H2O + Cis-hexadec-9-enoyl-[acyl-carrier protein] (n-C16:1) + 13 NADP+  (cytosol)
   Genes: WP_027273234.1 and WP_027273275.1 and WP_027273461.1 and WP_027274247.1 and WP_027275203.1

35. Fatty acid biosynthesis (n-C18:1)
   Acetoacetyl-ACP + 22 H+ + 7 Malonyl-[acyl-carrier protein] + 15 NADPH -> 7 Acyl carrier protein + 7 CO2 + 8 H2O + 15 NADP+ + Cis-octadec-11-enoyl-[acyl-carrier protein] (n-C18:1)  (cytosol)
   Genes: WP_027273234.1 and WP_027273275.1 and WP_027273461.1 and WP_027274247.1 and WP_027275203.1 and WP_071783247.1

36. 3-hydroxy-myristoyl-ACP synthesis
   Dodecanoyl-ACP (n-C12:0ACP) + 2 H+ + Malonyl-[acyl-carrier protein] + NADPH -> (R)-3-Hydroxytetradecanoyl-[acyl-carrier protein] + Acyl carrier protein + CO2 + NADP+  (cytosol)
   Genes: (WP_027273275.1 and WP_027275203.1) or (WP_027273275.1 and WP_071783247.1)

37. Beta-ketoacyl-ACP synthase (2), EC 2.3.1.180
   Acetyl-CoA + H+ + Malonyl-[acyl-carrier protein] -> Acetoacetyl-ACP + CO2 + CoA  (cytosol)
   Genes: WP_027273277.1 or WP_027273832.1 or WP_027273835.1 or WP_051155808.1

38. Malonyl-ACP decarboxylase, EC 4.1.1.87
   H+ + Malonyl-[acyl-carrier protein] -> Acetyl-ACP + CO2  (cytosol)
   Genes: WP_027273832.1 or WP_027273835.1 or WP_027275203.1 or WP_051155808.1

39. Acyl-CoA dehydrogenase (decanoyl-CoA), EC 1.3.99.3
   Decanoyl-CoA (n-C10:0CoA) + FAD <-> Trans-Dec-2-enoyl-CoA + FADH2  (cytosol)
   Genes: WP_027275397.1

40. Acyl-CoA dehydrogenase (butanoyl-CoA), EC 1.3.99.3
   Butanoyl-CoA + FAD <-> Crotonoyl-CoA + FADH2  (cytosol)
   Genes: WP_027274601.1 or WP_027275397.1

41. Acyl-CoA dehydrogenase (hexanoyl-CoA), EC 1.3.99.3
   FAD + Hexanoyl-CoA (n-C6:0CoA) <-> FADH2 + Trans-Hex-2-enoyl-CoA  (cytosol)
   Genes: WP_027274601.1 or WP_027275397.1

42. Acyl-CoA dehydrogenase (tetradecanoyl-CoA), EC 1.3.99.3
   FAD + Tetradecanoyl-CoA (n-C14:0CoA) <-> FADH2 + Trans-Tetradec-2-enoyl-CoA  (cytosol)
   Genes: WP_027275397.1

43. Acyl-CoA dehydrogenase (octadecanoyl-CoA)
   FAD + Stearoyl-CoA (n-C18:0CoA) <-> FADH2 + Trans-Octadec-2-enoyl-CoA  (cytosol)
   Genes: WP_027275397.1

44. 3-hydroxyacyl-CoA dehydrogenase (3-oxododecanoyl-CoA), EC 1.1.1.35
   3-Oxododecanoyl-CoA + H+ + NADH <-> (S)-3-Hydroxydodecanoyl-CoA + NAD+  (cytosol)
   Genes: WP_027274059.1

45. 3-hydroxyacyl-CoA dehydrogenase (3-oxooctadecanoyl-CoA), peroxisomal, EC 1.1.1.35
   3-Oxooctadecanoyl-CoA + H+ + NADH <-> (S)-3-Hydroxyoctadecanoyl-CoA + NAD+  (cytosol)
   Genes: WP_027274059.1